AGORA 1.03 Streptococcus gordonii str. Challis substr. CH1: Fructose and mannose metabolism
Organism: Streptococcus gordonii str. Challis substr. CH1
10 reactions and 8 genes.

1. Fucokinase (FK), EC 2.7.1.52
   ATP + L-fucose → ADP + L-Fucose 1-phosphate + H+  (cytosol)
   Genes: g.1638.peg.799

2. Hexokinase (D-Mannose:ATP) (HEX4), EC 2.7.1.1, 2.7.1.7
   ATP + D-Mannose → ADP + H+ + D-Mannose 6-phosphate  (cytosol)

3. Mannose-6-Phosphate Isomerase (MAN6PI), EC 5.3.1.8
   D-Mannose 6-phosphate ⇌ D-Fructose 6-phosphate  (cytosol)
   Genes: g.1638.peg.412

4. D-Fructose-6-phosphate D-erythrose-4-phosphate-lyase (F6PE4PL)
   D-Fructose 6-phosphate + phosphate → Acetyl phosphate + D-Erythrose 4-phosphate + H2O  (cytosol)
   Genes: g.1638.peg.1962

5. Rhamnulose-1-phosphate aldolase (RMPA), EC 4.1.2.19
   L-Rhamnulose 1-phosphate ⇌ Dihydroxyacetone phosphate + (S)-lactaldehyde  (cytosol)
   Genes: g.1638.peg.1962

6. D-Fructose 1-Phosphate D-Glyceraldehyde-3-Phosphate-Lyase (FBA2), EC 4.1.2.13
   D-Fructose 1-phosphate ⇌ Dihydroxyacetone phosphate + D-Glyceraldehyde  (cytosol)
   Genes: g.1638.peg.107

7. Triokinase (TRIOK), EC 2.7.1.28
   ATP + D-Glyceraldehyde → ADP + Glyceraldehyde 3-phosphate + H+  (cytosol)
   Genes: g.1638.peg.118

8. xylose isomerase (XYLI2), EC 5.3.1.5
   D-glucose ⇌ D-Fructose  (cytosol)
   Genes: g.1638.peg.936

9. Hexokinase (D-Fructose:ATP) (HEX7), EC 2.7.1.1, 2.7.1.4
   ATP + D-Fructose → ADP + D-Fructose 6-phosphate + H+  (cytosol)
   Genes: g.1638.peg.585

10. Ketohexokinase (KHK), EC 2.7.1.3
   ATP + D-Fructose → ADP + D-Fructose 1-phosphate + H+  (cytosol)
   Genes: g.1638.peg.969

Genes: g.1638.peg.1962, g.1638.peg.107, g.1638.peg.799, g.1638.peg.585, g.1638.peg.969, g.1638.peg.412, g.1638.peg.118, g.1638.peg.936